One subsystem of Path2Models BMID000000142367, a genome-scale metabolic model of Escherichia coli O18:K1:H7 (strain IHE3034 / ExPEC): 44 reactions and 15 genes.
The model assigns no subsystems; reactions are grouped by the KEGG pathway of their KEGG reaction, so a group may be only a fragment of its pathway. Arrows are two-way because the pipeline did not curate directions.

1. R07765, EC 1.3.1.93
   H(+) + NADH(2-) + (2E)-Octadecenoyl-[acp] ⇌ Octadecanoyl-[acyl-carrier protein] + NAD(+)  (intracellular)
   Genes: ECOK1_1505

2. Hexadecanoyl-[acyl-carrier protein]:malonyl-CoA C-acyltransferase(decarboxylating, oxoacyl- and enoyl-reducing), EC 1.3.1.9, 2.3.1.86
   H(+) + NADH(2-) + trans-Hexadec-2-enoyl-[acp] ⇌ NAD(+) + palmitoyl-[acyl-carrier protein]  (intracellular)
   Genes: ECOK1_1505

3. R07762, EC 2.3.1.179, 2.3.1.199, 2.3.1.41
   CO(2) + 3-Oxostearoyl-[acp] + holo-[acyl-carrier protein] ⇌ carboxyacetyl-[acyl-carrier protein] + palmitoyl-[acyl-carrier protein]  (intracellular)
   Genes: ECOK1_1202 or ECOK1_2605

4. Hexadecanoyl-[acyl-carrier protein:malonyl-CoA C-acyltransferase(decarboxylating, oxoacyl- and enoyl-reducing and thioester-hydrolysing), EC 1.3.1.10, 2.3.1.85
   H(+) + trans-Hexadec-2-enoyl-[acp] + NADPH ⇌ NADP(+) + palmitoyl-[acyl-carrier protein]  (intracellular)
   Genes: ECOK1_1505

5. R07763, EC 1.1.1.100
   H(+) + 3-Oxostearoyl-[acp] + NADPH ⇌ 3-Hydroxyoctadecanoyl-[acp] + NADP(+)  (intracellular)
   Genes: ECOK1_1200

6. R07764, EC 4.2.1.134
   H2O + (2E)-Octadecenoyl-[acp] ⇌ 3-Hydroxyoctadecanoyl-[acp]  (intracellular)
   Genes: ECOK1_0181

7. (3R)-3-Hydroxypalmitoyl-[acyl-carrier-protein]:NADP+ oxidoreductase, EC 1.1.1.100, 2.3.1.85, 2.3.1.86
   H(+) + 3-oxopalmitoyl-[acyl-carrier protein] + NADPH ⇌ (3R)-3-Hydroxypalmitoyl-[acyl-carrier protein] + NADP(+)  (intracellular)
   Genes: ECOK1_1200

8. (3R)-3-Hydroxypalmitoyl-[acyl-carrier-protein] hydro-lyase, EC 2.3.1.85, 2.3.1.86, 4.2.1.59, 4.2.1.61
   H2O + trans-Hexadec-2-enoyl-[acp] ⇌ (3R)-3-Hydroxypalmitoyl-[acyl-carrier protein]  (intracellular)
   Genes: ECOK1_0181 or ECOK1_1013

9. (3R)-3-Hydroxytetradecanoyl-[acyl-carrier-protein]:NADP+ oxidoreductase, EC 1.1.1.100, 2.3.1.85, 2.3.1.86
   H(+) + 3-Oxotetradecanoyl-[acp] + NADPH ⇌ (3R)-3-Hydroxytetradecanoyl-[acyl-carrier protein] + NADP(+)  (intracellular)
   Genes: ECOK1_1200

10. (3R)-3-Hydroxypalmitoyl-[acyl-carrier-protein] hydro-lyase, EC 2.3.1.85, 2.3.1.86, 4.2.1.59, 4.2.1.61
   H2O + trans-Tetradec-2-enoyl-[acp] ⇌ (3R)-3-Hydroxytetradecanoyl-[acyl-carrier protein]  (intracellular)
   Genes: ECOK1_0181 or ECOK1_1013

11. (3R)-3-Hydroxydodecanoyl-[acyl-carrier-protein]:NADP+ oxidoreductase, EC 1.1.1.100, 2.3.1.85, 2.3.1.86
   H(+) + 3-Oxododecanoyl-[acp] + NADPH ⇌ (R)-3-Hydroxydodecanoyl-[acp] + NADP(+)  (intracellular)
   Genes: ECOK1_1200

12. (3R)-3-Hydroxybutanoyl-[acyl-carrier-protein] hydro-lyase, EC 2.3.1.85, 2.3.1.86, 4.2.1.58, 4.2.1.59, 4.2.1.60, 4.2.1.61
   H2O + trans-Dodec-2-enoyl-[acp] ⇌ (R)-3-Hydroxydodecanoyl-[acp]  (intracellular)
   Genes: ECOK1_0181 or ECOK1_1013

13. (3R)-3-Hydroxydecanoyl-[acyl-carrier-protein]:NADP+ oxidoreductase, EC 1.1.1.100, 2.3.1.85, 2.3.1.86
   H(+) + 3-Oxodecanoyl-[acp] + NADPH ⇌ (3R)-3-Hydroxydecanoyl-[acyl-carrier protein] + NADP(+)  (intracellular)
   Genes: ECOK1_1200

14. (3R)-3-Hydroxybutanoyl-[acyl-carrier-protein] hydro-lyase, EC 2.3.1.85, 2.3.1.86, 4.2.1.58, 4.2.1.59, 4.2.1.60, 4.2.1.61
   H2O + trans-Dec-2-enoyl-[acp] ⇌ (3R)-3-Hydroxydecanoyl-[acyl-carrier protein]  (intracellular)
   Genes: ECOK1_0181 or ECOK1_1013

15. (3R)-3-Hydroxyoctanoyl-[acyl-carrier-protein]:NADP+ oxidoreductase, EC 1.1.1.100, 2.3.1.85, 2.3.1.86
   H(+) + 3-Oxooctanoyl-[acp] + NADPH ⇌ (3R)-3-Hydroxyoctanoyl-[acyl-carrier protein] + NADP(+)  (intracellular)
   Genes: ECOK1_1200

16. (3R)-3-Hydroxybutanoyl-[acyl-carrier-protein] hydro-lyase, EC 2.3.1.85, 2.3.1.86, 4.2.1.58, 4.2.1.59, 4.2.1.61
   H2O + trans-Oct-2-enoyl-[acp] ⇌ (3R)-3-Hydroxyoctanoyl-[acyl-carrier protein]  (intracellular)
   Genes: ECOK1_0181 or ECOK1_1013

17. (3R)-3-Hydroxyhexanoyl-[acyl-carrier-protein]:NADP+ oxidoreductase, EC 1.1.1.100, 2.3.1.85, 2.3.1.86
   H(+) + 3-Oxohexanoyl-[acp] + NADPH ⇌ (R)-3-Hydroxyhexanoyl-[acp] + NADP(+)  (intracellular)
   Genes: ECOK1_1200

18. (3R)-3-Hydroxybutanoyl-[acyl-carrier-protein] hydro-lyase, EC 2.3.1.85, 2.3.1.86, 4.2.1.58, 4.2.1.59
   H2O + trans-Hex-2-enoyl-[acp] ⇌ (R)-3-Hydroxyhexanoyl-[acp]  (intracellular)
   Genes: ECOK1_0181 or ECOK1_1013

19. (3R)-3-Hydroxybutanoyl-[acyl-carrier protein]:NADP+ oxidoreductase, EC 1.1.1.100, 2.3.1.85, 2.3.1.86
   H(+) + acetoacetyl-[acyl-carrier protein] + NADPH ⇌ NADP(+) + (3R)-3-Hydroxybutanoyl-[acyl-carrier protein]  (intracellular)
   Genes: ECOK1_1200

20. (3R)-3-Hydroxybutanoyl-[acyl-carrier-protein] hydro-lyase, EC 4.2.1.58, 4.2.1.59
   H2O + But-2-enoyl-[acyl-carrier protein] ⇌ (3R)-3-Hydroxybutanoyl-[acyl-carrier protein]  (intracellular)
   Genes: ECOK1_0181 or ECOK1_1013

21. Tetradecanoyl-[acyl-carrier protein]:malonyl-CoA C-acyltransferase(decarboxylating, oxoacyl- and enoyl-reducing and thioester-hydrolysing), EC 1.3.1.10, 2.3.1.85
   H(+) + trans-Tetradec-2-enoyl-[acp] + NADPH ⇌ NADP(+) + myristoyl-[acyl-carrier protein]  (intracellular)
   Genes: ECOK1_1505

22. Tetradecanoyl-[acyl-carrier protein]:malonyl-[acyl-carrier-protein] C-acyltransferase (decarboxylating), EC 2.3.1.179, 2.3.1.180, 2.3.1.41, 2.3.1.85, 2.3.1.86
   CO(2) + 3-oxopalmitoyl-[acyl-carrier protein] + holo-[acyl-carrier protein] ⇌ carboxyacetyl-[acyl-carrier protein] + myristoyl-[acyl-carrier protein]  (intracellular)
   Genes: ECOK1_1202 or ECOK1_2605

23. Acyl-[acyl-carrier-protein]:malonyl-[acyl-carrier-protein] C-acyltransferase (decarboxylating), EC 2.3.1.179, 2.3.1.180, 2.3.1.41, 2.3.1.85, 2.3.1.86
   acetyl-[acyl-carrier protein] + carboxyacetyl-[acyl-carrier protein] ⇌ acetoacetyl-[acyl-carrier protein] + CO(2) + holo-[acyl-carrier protein]  (intracellular)
   Genes: ECOK1_1198 or ECOK1_2605 or ECOK1_1202

24. acetyl-CoA:[acyl-carrier-protein] S-acetyltransferase, EC 2.3.1.179, 2.3.1.180, 2.3.1.38, 2.3.1.41, 2.3.1.85, 2.3.1.86
   CoA + acetyl-[acyl-carrier protein] ⇌ acetyl-CoA(4-) + holo-[acyl-carrier protein]  (intracellular)
   Genes: ECOK1_1198

25. dodecanoyl-[acyl-carrier-protein]:malonyl-[acyl-carrier-protein] C-acyltransferase (decarboxylating), EC 2.3.1.179, 2.3.1.180, 2.3.1.41, 2.3.1.85, 2.3.1.86
   CO(2) + 3-Oxotetradecanoyl-[acp] + holo-[acyl-carrier protein] ⇌ carboxyacetyl-[acyl-carrier protein] + a dodecanoyl-[acp]  (intracellular)
   Genes: ECOK1_1202 or ECOK1_2605

26. Dodecanoyl-[acyl-carrier protein]:malonyl-CoA C-acyltransferase(decarboxylating, oxoacyl- and enoyl-reducing), EC 1.3.1.9, 2.3.1.86
   H(+) + NADH(2-) + trans-Dodec-2-enoyl-[acp] ⇌ a dodecanoyl-[acp] + NAD(+)  (intracellular)
   Genes: ECOK1_1505

27. Dodecanoyl-[acyl-carrier protein]: malonyl-CoA C-acyltransferase(decarboxylating, oxoacyl- and enoyl-reducing and thioester-hydrolysing), EC 1.3.1.10, 2.3.1.85
   H(+) + trans-Dodec-2-enoyl-[acp] + NADPH ⇌ NADP(+) + a dodecanoyl-[acp]  (intracellular)
   Genes: ECOK1_1505

28. Dodecanoyl-[acyl-carrier-protein] hydrolase, EC 3.1.2.14, 3.1.2.21
   H2O + a dodecanoyl-[acp] ⇌ H(+) + laurate + holo-[acyl-carrier protein]  (intracellular)

29. Decanoyl-[acyl-carrier protein]:malonyl-[acyl-carrier-protein] C-acyltransferase (decarboxylating), EC 2.3.1.179, 2.3.1.180, 2.3.1.41, 2.3.1.85, 2.3.1.86
   CO(2) + 3-Oxododecanoyl-[acp] + holo-[acyl-carrier protein] ⇌ decanoyl-[acyl-carrier protein] + carboxyacetyl-[acyl-carrier protein]  (intracellular)
   Genes: ECOK1_1202 or ECOK1_2605

30. Decanoyl-[acyl-carrier protein]:malonyl-CoA C-acyltransferase(decarboxylating, oxoacyl- and enoyl-reducing), EC 1.3.1.9, 2.3.1.86
   H(+) + NADH(2-) + trans-Dec-2-enoyl-[acp] ⇌ decanoyl-[acyl-carrier protein] + NAD(+)  (intracellular)
   Genes: ECOK1_1505

31. Decanoyl-[acyl-carrier protein]:malonyl-CoA C-acyltransferase(decarboxylating, oxoacyl- and enoyl-reducing and thioester-hydrolysing), EC 1.3.1.10, 2.3.1.85
   H(+) + trans-Dec-2-enoyl-[acp] + NADPH ⇌ decanoyl-[acyl-carrier protein] + NADP(+)  (intracellular)
   Genes: ECOK1_1505

32. Octanoyl-[acyl-carrier protein]:malonyl-CoA C-acyltransferase(decarboxylating, oxoacyl- and enoyl-reducing and thioester-hydrolysing), EC 1.3.1.10, 2.3.1.85
   H(+) + trans-Oct-2-enoyl-[acp] + NADPH ⇌ NADP(+) + octanoyl-[acyl-carrier protein]  (intracellular)
   Genes: ECOK1_1505

33. Hexanoyl-[acyl-carrier protein]:oxoacyl- and enoyl-reducing and thioester-hydrolysing), EC 1.3.1.10, 2.3.1.85
   H(+) + trans-Hex-2-enoyl-[acp] + NADPH ⇌ Hexanoyl-[acp] + NADP(+)  (intracellular)
   Genes: ECOK1_1505

34. hexanoyl-[acyl-carrier protein]:malonyl-[acyl-carrier-protein] C-acyltransferase (decarboxylating), EC 2.3.1.179, 2.3.1.180, 2.3.1.41, 2.3.1.85, 2.3.1.86
   CO(2) + 3-Oxooctanoyl-[acp] + holo-[acyl-carrier protein] ⇌ carboxyacetyl-[acyl-carrier protein] + Hexanoyl-[acp]  (intracellular)
   Genes: ECOK1_1202 or ECOK1_2605

35. Hexanoyl-[acyl-carrier protein]:malonyl-CoA C-acyltransferase(decarboxylating, oxoacyl- and enoyl-reducing), EC 1.3.1.9, 2.3.1.86
   H(+) + NADH(2-) + trans-Hex-2-enoyl-[acp] ⇌ Hexanoyl-[acp] + NAD(+)  (intracellular)
   Genes: ECOK1_1505

36. Tetradecanoyl-[acyl-carrier protein]:malonyl-CoA C-acyltransferase(decarboxylating, oxoacyl- and enoyl-reducing), EC 1.3.1.9, 2.3.1.86
   H(+) + NADH(2-) + trans-Tetradec-2-enoyl-[acp] ⇌ myristoyl-[acyl-carrier protein] + NAD(+)  (intracellular)
   Genes: ECOK1_1505

37. Octanoyl-[acyl-carrier protein]:malonyl-CoA C-acyltransferase(decarboxylating, oxoacyl- and enoyl-reducing), EC 1.3.1.9, 2.3.1.86
   H(+) + NADH(2-) + trans-Oct-2-enoyl-[acp] ⇌ NAD(+) + octanoyl-[acyl-carrier protein]  (intracellular)
   Genes: ECOK1_1505

38. Butyryl-[acyl-carrier protein]:malonyl-CoA C-acyltransferase(decarboxylating, oxoacyl- and enoyl-reducing), EC 1.3.1.9, 2.3.1.86
   H(+) + NADH(2-) + But-2-enoyl-[acyl-carrier protein] ⇌ Butyryl-[acp] + NAD(+)  (intracellular)
   Genes: ECOK1_1505

39. butyryl-[acyl-carrier protein]:malonyl-[acyl-carrier-protein] C-acyltransferase (decarboxylating), EC 2.3.1.179, 2.3.1.180, 2.3.1.41, 2.3.1.85, 2.3.1.86
   CO(2) + 3-Oxohexanoyl-[acp] + holo-[acyl-carrier protein] ⇌ carboxyacetyl-[acyl-carrier protein] + Butyryl-[acp]  (intracellular)
   Genes: ECOK1_1202 or ECOK1_2605

40. Butyryl-[acyl-carrier protein]:malonyl-CoA C-acyltransferase(decarboxylating, oxoacyl- and enoyl-reducing and thioester-hydrolysing), EC 1.3.1.10
   H(+) + But-2-enoyl-[acyl-carrier protein] + NADPH ⇌ Butyryl-[acp] + NADP(+)  (intracellular)
   Genes: ECOK1_1505

41. Octanoyl-[acyl-carrier protein]:malonyl-[acyl-carrier-protein] C-acyltransferase (decarboxylating), EC 2.3.1.179, 2.3.1.180, 2.3.1.41, 2.3.1.85, 2.3.1.86
   CO(2) + 3-Oxodecanoyl-[acp] + holo-[acyl-carrier protein] ⇌ carboxyacetyl-[acyl-carrier protein] + octanoyl-[acyl-carrier protein]  (intracellular)
   Genes: ECOK1_1202 or ECOK1_2605

42. Malonyl-CoA:[acyl-carrier-protein] S-malonyltransferase, EC 2.3.1.0, 2.3.1.39, 2.3.1.85, 2.3.1.86
   CoA + carboxyacetyl-[acyl-carrier protein] ⇌ malonyl-CoA(5-) + holo-[acyl-carrier protein]  (intracellular)
   Genes: ECOK1_1199 or ECOK1_2180

43. Acetyl-CoA:carbon-dioxide ligase (ADP-forming), EC 6.4.1.2
   H(+) + malonyl-CoA(5-) + ADP + phosphate ⇌ acetyl-CoA(4-) + ATP + bicarbonate  (intracellular)
   Genes: ECOK1_0186 or ECOK1_2549 or ECOK1_3667 or ECOK1_3668

44. Palmitate:CoA ligase (AMP-forming), EC 6.2.1.12, 6.2.1.3
   diphosphate(3-) + AMP + palmitoyl-CoA ⇌ palmitate + CoA + ATP  (intracellular)
   Genes: ECOK1_1922 or MetaCyc_GI9T_1922_MONOMER

Genes: ECOK1_1505, ECOK1_0181, ECOK1_1202, ECOK1_2605, ECOK1_1200, ECOK1_1198, ECOK1_1013, ECOK1_1199, ECOK1_2180, ECOK1_1922, MetaCyc_GI9T_1922_MONOMER, ECOK1_0186, ECOK1_2549, ECOK1_3667, ECOK1_3668

Subsystem: Fatty acid biosynthesis